Tryptophan metabolism in Streptococcus oralis Uo5
Subsystem of AGORA2 Streptococcus oralis Uo5, a genome-scale metabolic model of Streptococcus oralis Uo5, version 2.01. It holds 12 reactions and 15 genes.

reaction | equation | compartment | EC | gene rule | PMID
5-Hydroxy-L-Tryptophan Decarboxy-Lyase | 5-hydroxy-L-tryptophan + H+ → CO2 + Serotonin | cytosol | 4.1.1.28 | g.3717.peg.549 | -
5-Hydroxykynurenamine Decarboxy-Lyase | 5-hydroxykynurenine + H+ → 5-Hydroxykynurenamine + CO2 | cytosol | 4.1.1.28 | g.3717.peg.549 | -
Acetyl Coenzyme A C-Acetyltransferase | 2 Acetyl-CoA ⇌ Acetoacetyl-CoA + CoA | cytosol | 2.3.1.9 | g.3717.peg.203 or g.3717.peg.203 | -
anthranilate synthase | chorismate + L-glutamine → anthranilate + L-glutamate + H+ + Pyruvate | cytosol | 4.1.3.27 | 927666.3.402_1.peg or 927666.3.403_2.peg | -
anthranilate phosphoribosyltransferase | anthranilate + 5-Phospho-alpha-D-ribose 1-diphosphate → Diphosphate + N-(5-Phospho-D-ribosyl)anthranilate | cytosol | 2.4.2.18 | 927666.3.404_5.peg | -
phosphoribosylanthranilate isomerase | N-(5-Phospho-D-ribosyl)anthranilate ⇌ 1-(2-Carboxyphenylamino)-1-deoxy-D-ribulose 5-phosphate | cytosol | 5.3.1.24 | 927666.3.406_6.peg | -
indole-3-glycerol-phosphate synthase | 1-(2-Carboxyphenylamino)-1-deoxy-D-ribulose 5-phosphate + H+ → C-(3-Indolyl)-glycerol 3-phosphate + CO2 + H2O | cytosol | 4.1.1.48 | 927666.3.405_9.peg | -
tryptophan synthase (indoleglycerol phosphate) | C-(3-Indolyl)-glycerol 3-phosphate + L-serine → Glyceraldehyde 3-phosphate + H2O + L-tryptophan | cytosol | 4.2.1.20 | 927666.3.400_11.peg or 927666.3.407_11.peg or 927666.3.408_10.peg | -
L-Tryptophan Decarboxy-Lyase | H+ + L-tryptophan → CO2 + Tryptamine | cytosol | 4.1.1.28 | g.3717.peg.549 | -
tryptophan synthase (indoleglycerol phosphate) | C-(3-Indolyl)-glycerol 3-phosphate → Glyceraldehyde 3-phosphate + Indole | cytosol | 4.1.2.8, 4.2.1.20 | 927666.3.peg.400 or 927666.3.peg.407 or 927666.3.peg.408 | -
tryptophan synthase (indole) | Indole + L-serine → H2O + L-tryptophan | cytosol | 4.2.1.122, 4.2.1.20 | 927666.3.peg.400 or 927666.3.peg.407 or 927666.3.peg.408 | -
anthranilate synthase 2 | chorismate + Ammonium → anthranilate + H2O + H+ + Pyruvate | cytosol | 4.1.3.27 | 927666.3.peg.402 or 927666.3.peg.403 | -

Genes: g.3717.peg.549, g.3717.peg.203, 927666.3.404_5.peg, 927666.3.402_1.peg, 927666.3.403_2.peg, 927666.3.peg.402, 927666.3.peg.403, 927666.3.405_9.peg, 927666.3.406_6.peg, 927666.3.400_11.peg, 927666.3.407_11.peg, 927666.3.408_10.peg, 927666.3.peg.400, 927666.3.peg.407, 927666.3.peg.408